AGORA2 Enterococcus faecium UAA950: Purine synthesis
Organism: Enterococcus faecium UAA950
11 reactions and 12 genes.

1. adenylsuccinate lyase (ADSL1r), EC 4.3.2.2
   N6-(1,2-Dicarboxyethyl)-AMP ⇌ AMP + Fumarate  (cytosol)
   Genes: UKA_RS04920

2. adenylosuccinate lyase (ADSL2r), EC 4.3.2.2
   (S)-2-[5-Amino-1-(5-phospho-D-ribosyl)imidazole-4-carboxamido]succinate ⇌ 5-Amino-1-(5-Phospho-D-ribosyl)imidazole-4-carboxamide + Fumarate  (cytosol)
   Genes: UKA_RS04920

3. Phosphoribosylaminoimidazolecarboxamide Formyltransferase (AICART), EC 2.1.2.3
   10-Formyltetrahydrofolate + 5-Amino-1-(5-Phospho-D-ribosyl)imidazole-4-carboxamide ⇌ 5-Formamido-1-(5-phospho-D-ribosyl)imidazole-4-carboxamide + 5,6,7,8-Tetrahydrofolate  (cytosol)
   Genes: 1158645.3.1357_12.peg

4. IMP Cyclohydrolase (IMPC), EC 2.1.2.3, 3.5.4.10
   H2O + IMP ⇌ 5-Formamido-1-(5-phospho-D-ribosyl)imidazole-4-carboxamide  (cytosol)
   Genes: 1158645.3.1357_12.peg

5. Glutamine Phosphoribosyldiphosphate Amidotransferase (GLUPRT), EC 2.4.2.14
   L-glutamine + H2O + 5-Phospho-alpha-D-ribose 1-diphosphate → L-glutamate + Diphosphate + 5-Phospho-beta-D-ribosylamine  (cytosol)
   Genes: 1158645.3.1354.peg

6. phosphoribosylglycinamide synthetase (PRAGS), EC 6.3.4.13
   ATP + Glycine + 5-Phospho-beta-D-ribosylamine → ADP + N1-(5-Phospho-D-ribosyl)glycinamide + H+ + phosphate  (cytosol)
   Genes: 1158645.3.1358.peg

7. phosphoribosylglycinamide formyltransferase, irreversible (GARFTi), EC 2.1.2.2
   10-Formyltetrahydrofolate + N1-(5-Phospho-D-ribosyl)glycinamide → N2-Formyl-N1-(5-phospho-D-ribosyl)glycinamide + H+ + 5,6,7,8-Tetrahydrofolate  (cytosol)
   Genes: 1158645.3.1356_3.peg

8. Phosphoribosylformylglycinamidine Synthase (PRFGS), EC 6.3.5.3
   ATP + N2-Formyl-N1-(5-phospho-D-ribosyl)glycinamide + L-glutamine + H2O → ADP + 2-(Formamido)-N1-(5-phospho-D-ribosyl)acetamidine + L-glutamate + H+ + phosphate  (cytosol)
   Genes: 1158645.3.1351_7.peg or 1158645.3.1352_6.peg or 1158645.3.1353_5.peg

9. phosphoribosylaminoimidazole synthase (PRAIS), EC 6.3.3.1
   ATP + 2-(Formamido)-N1-(5-phospho-D-ribosyl)acetamidine → ADP + 5-amino-1-(5-phospho-D-ribosyl)imidazole + 2 H+ + phosphate  (cytosol)
   Genes: 1158645.3.1355_8.peg

10. Phosphoribosylaminoimidazole carboxylase (AIRC4), EC 4.1.1.21
   5-amino-1-(5-phospho-D-ribosyl)imidazole + ATP + Bicarbonate → 5-amino-1-(5-phospho-D-ribosyl)imidazole-4-carboxylate + ADP + H+ + phosphate  (cytosol)
   Genes: 1158645.3.1346_22.peg or 1158645.3.1347_9.peg

11. phosphoribosylaminoimidazolesuccinocarboxamide synthase (PRASCSi), EC 6.3.2.6
   5-amino-1-(5-phospho-D-ribosyl)imidazole-4-carboxylate + L-aspartate + ATP → (S)-2-[5-Amino-1-(5-phospho-D-ribosyl)imidazole-4-carboxamido]succinate + ADP + H+ + phosphate  (cytosol)
   Genes: 1158645.3.1350_10.peg

Genes: UKA_RS04920, 1158645.3.1357_12.peg, 1158645.3.1346_22.peg, 1158645.3.1347_9.peg, 1158645.3.1356_3.peg, 1158645.3.1354.peg, 1158645.3.1358.peg, 1158645.3.1355_8.peg, 1158645.3.1350_10.peg, 1158645.3.1351_7.peg, 1158645.3.1352_6.peg, 1158645.3.1353_5.peg